Terpenoid backbone biosynthesis in Legionella micdadei
Subsystem of 451.12 (emmamglass/PATHGENN), a genome-scale metabolic model of Legionella micdadei. It holds 9 reactions and 8 genes.
The model file names no subsystems; reactions are grouped by the subsystem or pathway that their identifiers have in BiGG, VMH, KEGG or MetaCyc, so a group may be only a fragment of its pathway.
Identifiers like tmc:LMI_2739 are KEGG genes, often of other species, which seem to stand in for this genome's matching genes.

reaction | equation | compartment | EC | gene rule | PMID
Hydroxymethylglutaryl-Coa Reductase | Mevalonic acid + 2 NAD + CoA <=> 2 NADH + 2 H+ + HMG-CoA | cytosol | 1.1.1.88 | tmc:LMI_2739 | -
Atp:(R)-5-Diphosphomevalonate Carboxy-Lyase (Adding Atp; Isopentenyl-Diphosphate-Forming) | 5-diphosphomevalonate + ATP => Isopentenyldiphosphate + ADP + Phosphate + CO2 | cytosol | 4.1.1.33 | tmc:LMI_2748 | -
Isopentenylpyrophosphate Isomerase | Isopentenyldiphosphate <=> DMAPP | cytosol | 5.3.3.2 | sti:Sthe_2006 or tmc:LMI_2740 | -
(2E,6E)-farnesyl diphosphate synthetase | Isopentenyldiphosphate + DMAPP => PPi + H+ + Geranyldiphosphate | cytosol | 2.5.1.1 | tmc:LMI_0864 | -
(2E,6E)-farnesyl diphosphate synthase | Geranyldiphosphate + Isopentenyldiphosphate => Farnesyldiphosphate + PPi + H+ | cytosol | 2.5.1.10 | tmc:LMI_0864 | -
(2E,6E)-Farnesyl-Diphosphate:Isopentenyl-Diphosphate Farnesyltranstransferase (Adding 5 Isopentenyl Units) | 5 Isopentenyldiphosphate + Farnesyldiphosphate => 5 PPi + 5 H+ + Farnesylfarnesylgeraniol | cytosol | 2.5.1.90 | tmc:LMI_0852 | -
Di-Trans,Poly-Cis-Decaprenyl-Diphosphate:Isopentenyl-Diphosphate | trans,trans,cis-Geranylgeranyl diphosphate + 7 Isopentenyldiphosphate => Bactoprenyl diphosphate + 7 PPi + 7 H+ | cytosol | 2.5.1.31 | tmc:LMI_0838 | -
(E)-4-hydroxy-3-methylbut-2-en-1-yl diphosphate reductase | 1-Hydroxy-2-methyl-2-butenyl 4-diphosphate + NADH + H+ => H2O + NAD + DMAPP | cytosol | 1.17.1.2 | sth:STH1670 | -
(E)-4-hydroxy-3-methylbut-2-en-1-yl diphosphate reductase | NADPH + H+ + 1-Hydroxy-2-methyl-2-butenyl 4-diphosphate => H2O + NADP + Isopentenyldiphosphate | cytosol | 1.17.1.2 | sth:STH1670 | -

Genes: tmc:LMI_2739, sti:Sthe_2006, tmc:LMI_2740, tmc:LMI_0864, tmc:LMI_2748, tmc:LMI_0838, tmc:LMI_0852, sth:STH1670